Organism: Escherichia coli
Category: Metabolic

Summary
Phospholipids are membrane components in E. coli. The major phospholipids of E. coli are phosphatidylethanolamine, phosphatidylglycerol and cardiolipin. All phospholipids contain sn-glycerol-3-phosphate esterified with fatty acids at the sn-1 and sn-2 positions. The reaction starts from a glycerone phosphate (dihydroxyacetone phosphate) produced in glycolysis. The glycerone phosphate is transformed to a sn-glycerol 3-phosphate (glycerol 3 phosphate) by NADPH driven glycerol-3-phosphate dehydrogenase. Sn-glycerol 3-phosphate is transformed to a 1-acyl-sn-glycerol 3-phosphate(1-oleyl-2-lyso-phosphatidate , 1-palmitoylglycerol 3-phosphate , 1-stearoyl-sn-glycerol 3-phosphate). This can be achieve by a sn-glycerol-3-phosphate 1-0-acyltransferase that interacts either with a long-chain acyl-CoA or with an acyl-[acp]. The 1-acyl-sn-glycerol 3-phosphate is transformed into a 1,2-diacyl-sn-glycerol 3-phosphate through a 1-acylglycerol-3-phosphate O-acyltransferase. This compound is then converted into a CPD-diacylglycerol through a CTP (phosphatidate cytididyltransferase. CPD-diacylglycerol can be transformed either to a L-1-phosphatidylserine or a L-1-phosphatidylglycerol-phosphate through a phosphatidylserine synthase or a phosphatidylglycerophosphate synthase respectively. The L-1-phosphatidylserine transforms into L-1-phosphatidylethanolamine through a phosphatidylserine decarboxylase, o the other hand L-1-phosphatidylglycerol-phosphate gets transformed into a L-1-phosphatidyl-glycerol through a phosphatidylglycerophosphatase. These 2 products combines produce a cardiolipin and a ethanolamine. The L-1 phosphatidyl-glycerol can also interact with cardiolipin synthase resulting in a glycerol and a cardiolipin.

References
PMID 26443744

Pathway: Phospholipid Biosynthesis CL(15:1(9Z)/15:1(11Z)/18:1(11Z)/24:1(11Z)) (PW761404)